# Biosynthesis of nucleotide sugars - Aminithiophilus ramosus
KEGG pathway aram01250
Organism: Aminithiophilus ramosus (Prokaryotes > Bacteria > Synergistota > Aminithiophilus)
The steps and any description are KEGG's general ones. This genome's genes are matched to them by orthology.
Class: Pathway map

UDP-MurNAc biosynthesis, Fru-6P => UDP-MurNAc (module M00995, complete in this genome):
Step 1: D-Fructose 6-phosphate => D-Glucosamine 6-phosphate. L-Glutamine + D-Fructose 6-phosphate <=> L-Glutamate + D-Glucosamine 6-phosphate (R00768, EC 2.6.1.16). Catalysed by glutamine---fructose-6-phosphate transaminase (isomerizing): glmS (KAR29_07755).
Step 2: D-Glucosamine 6-phosphate => alpha-D-Glucosamine 1-phosphate. alpha-D-Glucosamine 1-phosphate <=> D-Glucosamine 6-phosphate (R02060, EC 5.4.2.10). Catalysed by phosphoglucosamine mutase: glmM (KAR29_07765).
Step 3: alpha-D-Glucosamine 1-phosphate => N-Acetyl-alpha-D-glucosamine 1-phosphate. Acetyl-CoA + alpha-D-Glucosamine 1-phosphate <=> CoA + N-Acetyl-alpha-D-glucosamine 1-phosphate (R05332, EC 2.3.1.157). Catalysed by bifunctional UDP-N-acetylglucosamine pyrophosphorylase / glucosamine-1-phosphate N-acetyltransferase: glmU (KAR29_07730).
Step 4: N-Acetyl-alpha-D-glucosamine 1-phosphate => UDP-N-acetyl-alpha-D-glucosamine. UTP + N-Acetyl-alpha-D-glucosamine 1-phosphate <=> Diphosphate + UDP-N-acetyl-alpha-D-glucosamine (R00416, EC 2.7.7.23). Catalysed by bifunctional UDP-N-acetylglucosamine pyrophosphorylase / glucosamine-1-phosphate N-acetyltransferase: glmU.
Step 5: UDP-N-acetyl-alpha-D-glucosamine => UDP-N-acetyl-3-(1-carboxyvinyl)-D-glucosamine. Phosphoenolpyruvate + UDP-N-acetyl-alpha-D-glucosamine <=> UDP-N-acetyl-3-(1-carboxyvinyl)-D-glucosamine + Orthophosphate (R00660, EC 2.5.1.7). Catalysed by UDP-N-acetylglucosamine 1-carboxyvinyltransferase: murA (KAR29_07010).
Step 6: UDP-N-acetyl-3-(1-carboxyvinyl)-D-glucosamine => UDP-N-acetylmuramate. UDP-N-acetylmuramate + NAD+ <=> UDP-N-acetyl-3-(1-carboxyvinyl)-D-glucosamine + NADH + H+ (R03191, EC 1.3.1.98). Catalysed by UDP-N-acetylmuramate dehydrogenase: murB (KAR29_06715). Alternatively: UDP-N-acetylmuramate + NADP+ <=> UDP-N-acetyl-3-(1-carboxyvinyl)-D-glucosamine + NADPH + H+ (R03192, EC 1.3.1.98). Catalysed by UDP-N-acetylmuramate dehydrogenase: murB.

CMP-KDO biosynthesis, ribulose-5P => CMP-KDO (module M00063, complete in this genome):
Step 1: D-Ribulose 5-phosphate => D-Arabinose 5-phosphate. D-Arabinose 5-phosphate <=> D-Ribulose 5-phosphate (R01530, EC 5.3.1.13). Catalysed by arabinose-5-phosphate isomerase: KAR29_09625.
Step 2: D-Arabinose 5-phosphate => 3-Deoxy-D-manno-octulosonate 8-phosphate. 3-Deoxy-D-manno-octulosonate 8-phosphate + Orthophosphate <=> Phosphoenolpyruvate + D-Arabinose 5-phosphate + H2O (R03254, EC 2.5.1.55). Catalysed by 2-dehydro-3-deoxyphosphooctonate aldolase (KDO 8-P synthase): kdsA (KAR29_09630).
Step 3: 3-Deoxy-D-manno-octulosonate 8-phosphate => 3-Deoxy-D-manno-octulosonate. 3-Deoxy-D-manno-octulosonate 8-phosphate + H2O <=> 3-Deoxy-D-manno-octulosonate + Orthophosphate (R03350, EC 3.1.3.45). Catalysed by 3-deoxy-D-manno-octulosonate 8-phosphate phosphatase (KDO 8-P phosphatase): KAR29_09670.
Step 4: 3-Deoxy-D-manno-octulosonate => CMP-3-deoxy-D-manno-octulosonate. CTP + 3-Deoxy-D-manno-octulosonate <=> Diphosphate + CMP-3-deoxy-D-manno-octulosonate (R03351, EC 2.7.7.38). Catalysed by 3-deoxy-manno-octulosonate cytidylyltransferase (CMP-KDO synthetase): kdsB (KAR29_09635).

UDP-GalNAcA biosynthesis, UDP-GlcNAc => UDP-GalNAcA (module M01036, complete in this genome):
Step 1: UDP-N-acetyl-alpha-D-glucosamine => UDP-N-acetyl-2-amino-2-deoxy-D-glucuronate. UDP-N-acetyl-alpha-D-glucosamine + 2 NAD+ + H2O <=> UDP-N-acetyl-2-amino-2-deoxy-D-glucuronate + 2 NADH + 2 H+ (R00421, EC 1.1.1.136). Catalysed by UDP-N-acetyl-D-glucosamine/UDP-N-acetyl-D-galactosamine dehydrogenase: KAR29_11335.
Step 2: UDP-N-acetyl-2-amino-2-deoxy-D-glucuronate <=> UDP-N-acetyl-D-galactosaminuronic acid (R08706, EC 5.1.3.45). Catalysed by UDP-N-acetylglucosamine/UDP-N-acetyl-alpha-D-glucosaminouronate 4-epimerase: KAR29_11505.
Step 3: From the substrate of step 1: UDP-N-acetyl-alpha-D-glucosamine <=> UDP-N-acetyl-D-galactosamine (R00418, EC 5.1.3.7). Catalysed by UDP-N-acetylglucosamine/UDP-N-acetyl-alpha-D-glucosaminouronate 4-epimerase: KAR29_11505.
Step 4: UDP-N-acetyl-D-galactosamine => UDP-N-acetyl-D-galactosaminuronic acid. UDP-N-acetyl-D-galactosamine + 2 NAD+ + H2O <=> UDP-N-acetyl-D-galactosaminuronic acid + 2 NADH + 2 H+ (R06894, EC 1.1.1.-). Catalysed by UDP-N-acetyl-D-glucosamine/UDP-N-acetyl-D-galactosamine dehydrogenase: KAR29_11335.

UDP-Glc biosynthesis, Glc => UDP-Glc (module M00549, complete in this genome):
Step 1: alpha-D-Glucose => alpha-D-Glucose 6-phosphate. ATP + alpha-D-Glucose <=> ADP + alpha-D-Glucose 6-phosphate (R01786, EC 2.7.1.2). Catalysed by glucokinase: KAR29_00075.
Step 2: alpha-D-Glucose 6-phosphate => D-Glucose 1-phosphate. D-Glucose 1-phosphate <=> alpha-D-Glucose 6-phosphate (R00959, EC 5.4.2.2). Catalysed by phosphomannomutase / phosphoglucomutase: KAR29_11630.
Step 3: D-Glucose 1-phosphate => UDP-glucose. UTP + D-Glucose 1-phosphate <=> Diphosphate + UDP-glucose (R00289, EC 2.7.7.9). Catalysed by UTP--glucose-1-phosphate uridylyltransferase: galU (KAR29_07760).

GDP-Man biosynthesis, Fru-6P => GDP-Man (module M01000, complete in this genome):
Step 1: D-Fructose 6-phosphate <=> D-Mannose 6-phosphate. D-Mannose 6-phosphate <=> D-Fructose 6-phosphate (R00772, EC 5.3.1.8). Catalysed by mannose-1-phosphate guanylyltransferase / mannose-6-phosphate isomerase: KAR29_06085.
Step 2: D-Mannose 6-phosphate <=> D-Mannose 1-phosphate (R01818, EC 5.4.2.8). Catalysed by phosphomannomutase / phosphoglucomutase: KAR29_11630.
Step 3: D-Mannose 1-phosphate => GDP-mannose. GTP + D-Mannose 1-phosphate <=> Diphosphate + GDP-mannose (R00885, EC 2.7.7.13). Catalysed by mannose-1-phosphate guanylyltransferase / mannose-6-phosphate isomerase: KAR29_06085.

GDP-L-Fuc biosynthesis, GDP-Man => GDP-L-Fuc (module M01016, complete in this genome):
Step 1: GDP-mannose => GDP-4-dehydro-6-deoxy-D-mannose. GDP-mannose <=> GDP-4-dehydro-6-deoxy-D-mannose + H2O (R00888, EC 4.2.1.47). Catalysed by GDPmannose 4,6-dehydratase: gmd (KAR29_06095).
Step 2: GDP-4-dehydro-6-deoxy-D-mannose => GDP-L-fucose. GDP-L-fucose + NADP+ <=> GDP-4-dehydro-6-deoxy-D-mannose + NADPH + H+ (R05692, EC 1.1.1.271). Catalysed by GDP-L-fucose synthase: KAR29_06090.

CDP-Abe biosynthesis, Glc-1P => CDP-Abe (module M01030, partly present):
Step 1: D-Glucose 1-phosphate => CDP-glucose. CTP + D-Glucose 1-phosphate <=> Diphosphate + CDP-glucose (R00956, EC 2.7.7.33). Catalysed by glucose-1-phosphate cytidylyltransferase: rfbF (KAR29_06075).
Step 2: CDP-glucose => CDP-4-dehydro-6-deoxy-D-glucose. CDP-glucose <=> CDP-4-dehydro-6-deoxy-D-glucose + H2O (R02426, EC 4.2.1.45). Catalysed by CDP-glucose 4,6-dehydratase: rfbG (KAR29_06070).
Step 3: CDP-4-dehydro-6-deoxy-D-glucose => CDP-4-dehydro-3,6-dideoxy-D-glucose. CDP-4-dehydro-3,6-dideoxy-D-glucose + NAD+ + H2O <=> CDP-4-dehydro-6-deoxy-D-glucose + NADH + H+ (R03391, EC 1.17.1.1). Catalysed by CDP-4-dehydro-6-deoxyglucose reductase, E1: rfbH (KAR29_06065). Alternatively: CDP-4-dehydro-3,6-dideoxy-D-glucose + NADP+ + H2O <=> CDP-4-dehydro-6-deoxy-D-glucose + NADPH + H+ (R03392, EC 1.17.1.1). Catalysed by CDP-4-dehydro-6-deoxyglucose reductase, E1: rfbH.
Step 4: CDP-4-dehydro-3,6-dideoxy-D-glucose => CDP-abequose. Reaction R08711. No gene is listed for this step.

dTDP-L-Rha biosynthesis, Glc-1P => dTDP-L-Rha (module M00793, partly present):
Step 1: D-Glucose 1-phosphate => dTDP-glucose. dTTP + D-Glucose 1-phosphate <=> Diphosphate + dTDP-glucose (R02328, EC 2.7.7.24). Catalysed by glucose-1-phosphate thymidylyltransferase: KAR29_11250.
Step 2: dTDP-glucose => dTDP-4-oxo-6-deoxy-D-glucose. dTDP-glucose <=> dTDP-4-oxo-6-deoxy-D-glucose + H2O (R06513, EC 4.2.1.46). Catalysed by dTDP-glucose 4,6-dehydratase: KAR29_06060, rfbB (KAR29_11235).
Step 3: dTDP-4-oxo-6-deoxy-D-glucose => dTDP-4-dehydro-beta-L-rhamnose. Reaction R06514. No gene is listed for this step.
Step 4: dTDP-4-dehydro-beta-L-rhamnose => dTDP-L-rhamnose. Reaction R02777. No gene is listed for this step.

Further reactions:
  UDP-N-acetyl-alpha-D-glucosamine => UDP-2-acetamido-2,6-dideoxy-beta-L-arabino-hexos-4-ulose. UDP-N-acetyl-alpha-D-glucosamine <=> UDP-2-acetamido-2,6-dideoxy-beta-L-arabino-hexos-4-ulose + H2O (R09697, EC 4.2.1.115). Catalysed by UDP-N-acetylglucosamine 4,6-dehydratase: pseB (KAR29_08820).
  2,4-Bis(acetamido)-2,4,6-trideoxy-beta-L-altropyranose => Pseudaminic acid. 2,4-Bis(acetamido)-2,4,6-trideoxy-beta-L-altropyranose + Phosphoenolpyruvate + H2O <=> Pseudaminic acid + Orthophosphate (R09841, EC 2.5.1.97). Catalysed by pseudaminic acid synthase: KAR29_08815.
  dTDP-3-amino-3,6-dideoxy-D-glucose => dTDP-D-mycaminose. dTDP-3-amino-3,6-dideoxy-D-glucose + 2 S-Adenosyl-L-methionine <=> dTDP-D-mycaminose + 2 S-Adenosyl-L-homocysteine + 2 H+ (R06439, EC 2.1.1.235). Catalysed by dTDP-3-amino-3,6-dideoxy-alpha-D-glucopyranose N,N-dimethyltransferase: KAR29_01360.
  UDP-glucose => UDP-glucuronate. UDP-glucose + H2O + 2 NAD+ <=> UDP-glucuronate + 2 NADH + 2 H+ (R00286, EC 1.1.1.22). Catalysed by UDPglucose 6-dehydrogenase: KAR29_10465.
  UDP-N-acetyl-alpha-D-glucosamine <=> UDP-N-acetyl-D-mannosamine (R00420, EC 5.1.3.14). Catalysed by UDP-N-acetylglucosamine 2-epimerase (non-hydrolysing): wecB (KAR29_09565).
  D-Glucose 1-phosphate => ADP-glucose. ATP + D-Glucose 1-phosphate <=> Diphosphate + ADP-glucose (R00948, EC 2.7.7.27). Catalysed by glucose-1-phosphate adenylyltransferase: glgC (KAR29_09595).
  alpha-D-Glucose 6-phosphate <=> D-Fructose 6-phosphate (R13199, EC 5.3.1.9). Catalysed by glucose-6-phosphate isomerase: KAR29_08350.

Modules complete in this genome:
  CMP-KDO biosynthesis, ribulose-5P => CMP-KDO (M00063)
  UDP-Glc biosynthesis, Glc => UDP-Glc (M00549)
  UDP-GlcNAc biosynthesis, prokaryotes, Fru-6P => UDP-GlcNAc (M00909)
  UDP-MurNAc biosynthesis, Fru-6P => UDP-MurNAc (M00995)
  GDP-L-Fuc biosynthesis, GDP-Man => GDP-L-Fuc (M01016)
  UDP-GalNAcA biosynthesis, UDP-GlcNAc => UDP-GalNAcA (M01036)
  GDP-Man biosynthesis, Fru-6P => GDP-Man (M01000)
